One subsystem of Path2Models BMID000000141519, a genome-scale metabolic model of Escherichia coli O103:H2 (strain 12009 / EHEC): 16 reactions and 25 genes.
The model assigns no subsystems; reactions are grouped by the KEGG pathway of their KEGG reaction, so a group may be only a fragment of its pathway. Arrows are two-way because the pipeline did not curate directions.

reaction | equation | compartment | EC | gene rule | PMID
ATP:L-aspartate 4-phosphotransferase | ATP + L-aspartate(1-) ⇌ 4-phosphonato-L-aspartic acid(2-) + ADP | intracellular | 2.7.2.4 | ECO103_0002 or ECO103_4697 or ECO103_4772 or MetaCyc_GJA9_4955_MONOMER | -
L-Aspartate-4-semialdehyde:NADP+ oxidoreductase (phosphorylating) | H(+) + 4-phosphonato-L-aspartic acid(2-) + NADPH ⇌ L-aspartate 4-semialdehyde + NADP(+) + phosphate | intracellular | 1.2.1.11 | ECO103_4154 or MetaCyc_GJA9_4300_MONOMER | -
L-Homoserine:NAD+ oxidoreductase | H(+) + NADH(2-) + L-aspartate 4-semialdehyde ⇌ L-homoserine zwitterion + NAD(+) | intracellular | 1.1.1.3 | ECO103_0002 or ECO103_4697 | -
L-homoserine:NADP+ oxidoreductase | H(+) + L-aspartate 4-semialdehyde + NADPH ⇌ L-homoserine zwitterion + NADP(+) | intracellular | 1.1.1.3 | ECO103_0002 or ECO103_4697 or MetaCyc_GJA9_4866_MONOMER | -
2,3,4,5-Tetrahydrodipicolinate:NADP+ oxidoreductase | H(+) + NADPH + (S)-2,3-dihydrodipicolinate ⇌ (S)-2,3,4,5-tetrahydrodipicolinate(2-) + NADP(+) | intracellular | 1.3.1.26 | ECO103_0032 | -
2,3,4,5-Tetrahydrodipicolinate:NAD+ oxidoreductase | H(+) + NADH(2-) + (S)-2,3-dihydrodipicolinate ⇌ (S)-2,3,4,5-tetrahydrodipicolinate(2-) + NAD(+) | intracellular | 1.3.1.26 | ECO103_0032 | -
Succinyl-CoA:2,3,4,5-tetrahydropyridine-2,6-dicarboxylate N-succinyltransferase | H2O + (S)-2,3,4,5-tetrahydrodipicolinate(2-) + succinyl-CoA(5-) ⇌ CoA + L-2-succinylamino-6-oxoheptanedioate(3-) | intracellular | 2.3.1.117 | ECO103_0164 | -
N-Succinyl-L-2,6-diaminoheptanedioate:2-oxoglutarate amino-transferase | L-2-succinylamino-6-oxoheptanedioate(3-) + L-glutamate ⇌ N-(3-carboxylatopropionyl)-LL-2,6-diaminopimelate(2-) + 2-oxoglutarate | intracellular | 2.6.1.17 | ECO103_4078 or MetaCyc_GJA9_4224_MONOMER | -
N-Succinyl-LL-2,6-diaminoheptanedioate amidohydrolase | succinate(2-) + (2S,6S)-2,6-diaminopimelic acid dizwitterion ⇌ N-(3-carboxylatopropionyl)-LL-2,6-diaminopimelate(2-) + H2O | intracellular | 3.5.1.18 | ECO103_2981 or MetaCyc_GJA9_3077_MONOMER | -
R04336 | H(+) + H2O + (S)-2,3,4,5-tetrahydrodipicolinate(2-) ⇌ (S)-2-amino-6-oxopimelate | intracellular | 3.5.99.- | - | -
L-aspartate-4-semialdehyde hydro-lyase [adding pyruvate and cyclizing; (2S,4S)-4-hydroxy-2,3,4,5-tetrahydrodipicolinate-forming] | pyruvate + L-aspartate 4-semialdehyde ⇌ H(+) + H2O + (4S)-4-hydroxy-2,3,4,5-tetrahydro-(2S)-dipicolinate | intracellular | 4.3.3.-, 4.3.3.7 | ECO103_2990 or MetaCyc_GJA9_3086_MONOMER | -
UDP-N-acetylmuramoyl-L-alanyl-D-glutamyl-meso-2,6-diaminoheptanedioate:D-alanyl-D-alanine ligase(ADP-forming) | H(+) + UDP-N-acetylmuramoyl-L-alanyl-D-glutamyl-6-carboxy-L-lysyl-D-alanyl-D-alanine + ADP + phosphate ⇌ UDP-N-acetylmuramoyl-L-alanyl-D-gamma-glutamyl-meso-2,6-diaminoheptanedioate(4-) + ATP + D-alanyl-D-alanine | intracellular | 6.3.2.10, 6.3.2.15 | ECO103_0088 or MetaCyc_GJA9_89_MONOMER | -
UDP-N-acetylmuramoyl-L-alanyl-D-glutamate:(L)-meso-2,6-diaminoheptanedioate gamma-ligase (ADP-forming) | H(+) + UDP-N-acetylmuramoyl-L-alanyl-D-gamma-glutamyl-meso-2,6-diaminoheptanedioate(4-) + ADP + phosphate ⇌ ATP + meso-2,6-diaminopimelic acid dizwitterion + UDP-N-acetylmuramoyl-L-alanyl-D-glutamate(4-) | intracellular | 6.3.2.13 | ECO103_0087 or MetaCyc_GJA9_88_MONOMER | -
LL-2,6-Diaminoheptanedioate 2-epimerase | (2S,6S)-2,6-diaminopimelic acid dizwitterion ⇌ meso-2,6-diaminopimelic acid dizwitterion | intracellular | 5.1.1.7 | ECO103_4355 or MetaCyc_GJA9_4509_MONOMER | -
meso-2,6-diaminoheptanedioate carboxy-lyase (L-lysine-forming) | H(+) + meso-2,6-diaminopimelic acid dizwitterion ⇌ CO(2) + L-lysinium(1+) | intracellular | 4.1.1.20 | ECO103_3398 or MetaCyc_GJA9_3519_MONOMER | -
2-Hydroxybutane-1,2,4-tricarboxylate hydro-lyase | H2O + but-1-ene-1,2,4-tricarboxylate ⇌ (2R)-homocitrate | intracellular | 4.2.1.114, 4.2.1.36, 4.2.1.79 | ECO103_0759 or ECO103_1439 | -

Genes: ECO103_0002, ECO103_4697, ECO103_4772, MetaCyc_GJA9_4955_MONOMER, ECO103_4154, MetaCyc_GJA9_4300_MONOMER, MetaCyc_GJA9_4866_MONOMER, ECO103_0088, MetaCyc_GJA9_89_MONOMER, ECO103_2990, MetaCyc_GJA9_3086_MONOMER, ECO103_0032, ECO103_0164, ECO103_4078, MetaCyc_GJA9_4224_MONOMER, ECO103_2981, MetaCyc_GJA9_3077_MONOMER, ECO103_4355, MetaCyc_GJA9_4509_MONOMER, ECO103_3398, MetaCyc_GJA9_3519_MONOMER, ECO103_0087, MetaCyc_GJA9_88_MONOMER, ECO103_0759, ECO103_1439

Subsystem: Lysine biosynthesis